AGORA2 Desulfitobacterium hafniense Y51: Pentose phosphate pathway
Organism: Desulfitobacterium hafniense Y51
11 reactions and 12 genes.

reaction | equation | compartment | EC | gene rule | PMID
Phosphopentomutase | alpha-D-Ribose 1-phosphate ⇌ alpha-D-Ribose 5-phosphate | cytosol | 5.4.2.-, 5.4.2.2, 5.4.2.7 | DSY_RS12440 | -
Phosphoribosylpyrophosphate Synthetase | ATP + alpha-D-Ribose 5-phosphate ⇌ AMP + H+ + 5-Phospho-alpha-D-ribose 1-diphosphate | cytosol | 2.7.6.1 | DSY_RS00835 | -
Ribose-5-Phosphate Isomerase | alpha-D-Ribose 5-phosphate ⇌ D-ribulose 5-phosphate(2-) | cytosol | 5.3.1.6 | DSY_RS26180 | -
Ribulose 5-Phosphate 3-Epimerase | D-ribulose 5-phosphate(2-) ⇌ D-xylulose 5-phosphate(2-) | cytosol | 5.1.3.1 | DSY_RS14380 | -
Transketolase | alpha-D-Ribose 5-phosphate + D-xylulose 5-phosphate(2-) ⇌ Glyceraldehyde 3-phosphate + Sedoheptulose 7-phosphate | cytosol | 2.2.1.1 | DSY_RS25865 or DSY_RS25870 | -
2-Deoxy-D-ribose-5-phosphate acetaldehyde-lyase | 2-deoxy-D-ribose 5-phosphate(2-) ⇌ Acetaldehyde + Glyceraldehyde 3-phosphate | cytosol | 4.1.2.4 | DSY_RS16585 | -
Transaldolase | Glyceraldehyde 3-phosphate + Sedoheptulose 7-phosphate ⇌ D-Erythrose 4-phosphate + D-Fructose 6-phosphate | cytosol | 2.2.1.2 | DSY_RS03000 or DSY_RS26225 | -
Sedoheptulose 1,7-bisphosphate D-glyceraldehyde-3-phosphate-lyase | Sedoheptulose 1,7-bisphosphate ⇌ Dihydroxyacetone phosphate + D-Erythrose 4-phosphate | cytosol | 4.1.2.13 | DSY_RS26230 | -
Transketolase | D-Erythrose 4-phosphate + D-xylulose 5-phosphate(2-) ⇌ D-Fructose 6-phosphate + Glyceraldehyde 3-phosphate | cytosol | 2.2.1.1 | DSY_RS25865 or DSY_RS25870 | -
ATPSedoheptulose 7-phosphate 1-phosphotransferase | ATP + Sedoheptulose 7-phosphate → ADP + H+ + Sedoheptulose 1,7-bisphosphate | cytosol | 2.7.1.11 | DSY_RS07490 or DSY_RS09750 | -
2-Deoxy-D-Ribose 1-Phosphate 1, 5-Phosphomutase Ec:5.4.2.7 | 2-Deoxy-D-ribose 1-phosphate ⇌ 2-deoxy-D-ribose 5-phosphate(2-) | cytosol | 5.4.2.7 | DSY_RS12440 | -